1008457.3 (emmamglass/ProbioticsAndWomensHealth): Purine metabolism
Organism: Myroides injenensis M09-0166
79 reactions and 81 genes.
The model file names no subsystems; reactions are grouped by the subsystem or pathway that their identifiers have in BiGG, VMH, KEGG or MetaCyc, so a group may be only a fragment of its pathway.
Identifiers like cja:CJA_3519 are KEGG genes, often of other species, which seem to stand in for this genome's matching genes.

1. Adenylate Cyclase, Nucleus, EC 4.6.1.1
   ATP -> cAMP + PPi + H+  (cytosol)
   Genes: cja:CJA_3519 or mod:AS202_12300 or met:M446_1528 or asx:CDL62_07595 or ter:Tery_3412 or oxy:HCG48_24790 or arp:NIES39_E02730 or mets:DK389_24730 or pser:ABRG53_f005 or mpw:MPR_3549 or aalg:AREALGSMS7_02191 or puv:PUV_17270 or lvn:BWR22_08240 or lfs:HFV01_24045

2. Adenosine 3',5'-Phosphate 5'-Nucleotidohydrolase, Nucleus, EC 3.1.4.17, 3.1.4.53
   H2O + cAMP -> AMP + H+  (cytosol)
   Genes: metb:AW729_01355 or cpi:Cpin_4352 or talb:FTW19_20450 or fsy:FsymDg_3445 or ccoh:SAMEA4530647_0482

3. Guanylate Cyclase, Nucleus, EC 4.6.1.1, 4.6.1.2
   GTP -> cGMP + PPi + H+  (cytosol)
   Genes: cja:CJA_3519 or mod:AS202_12300 or met:M446_1528 or asx:CDL62_07595 or ter:Tery_3412 or oxy:HCG48_24790 or arp:NIES39_E02730 or mets:DK389_24730 or pser:ABRG53_f005 or mpw:MPR_3549 or aalg:AREALGSMS7_02191 or puv:PUV_17270 or lvn:BWR22_08240 or lfs:HFV01_24045

4. Guanosine 3',5'-Cyclic Phosphate 5'-Nucleotidohydrolase, Nucleus, EC 3.1.4.17, 3.1.4.35
   H2O + cGMP <-> H+ + GMP  (cytosol)
   Genes: cpi:Cpin_4352

5. 5'-AMP nucleotidase, EC 3.1.3.5
   H2O + GMP <-> Guanosine + Phosphate  (cytosol)
   Genes: fpla:A4U99_16375 or mpw:MPR_0371

6. Guanylate Kinase, EC 2.7.4.8
   ATP + H+ + GMP <-> ADP + GDP  (cytosol)
   Genes: myr:MYRA21_1243

7. 5'-Nucleotidase, EC 3.1.3.5
   H2O + AMP -> Adenosine + Phosphate  (cytosol)
   Genes: fpla:A4U99_16375 or mpw:MPR_0371

8. Purine Nucleoside Phosphorylase, EC 2.4.2.1
   Phosphate + Adenosine <-> Adenine + Ribose 1-phosphate  (cytosol)
   Genes: mpw:MPR_0989

9. ADENPRIBOSYLTRAN-RXN, EC 2.4.2.7, 2.4.2.8
   PRPP + Adenine -> PPi + AMP + H+  (cytosol)
   Genes: myr:MYRA21_1103 or myr:MYRA21_0625 or syf:Synpcc7942_2454

10. Deoxyadenosine:orthophosphate ribosyltransferase, EC 2.4.2.1
   Adenine + deoxyribose-1-phosphate -> Phosphate + Deoxyadenosine  (cytosol)
   Genes: mpw:MPR_0989

11. ATP:deoxyadenosine 5'-phosphotransferase, EC 2.7.1.76
   ATP + Deoxyadenosine <-> ADP + H+ + dAMP  (cytosol)
   Genes: myr:MYRA21_1858

12. 2'-Deoxyadenosine 5'-monophosphate phosphohydrolase, EC 3.1.3.5
   dAMP + H2O -> Deoxyadenosine + Phosphate  (cytosol)
   Genes: fpla:A4U99_16375 or mpw:MPR_0371

13. Atp:Damp Phosphotransferase, EC 2.7.4.11, 2.7.4.3
   ATP + H+ + dAMP <-> ADP + dADP  (cytosol)
   Genes: myr:MYRA21_0624

14. dATP:pyruvate 2-O-phosphotransferase, EC 2.7.1.40
   dADP + Phosphoenolpyruvate + H+ <-> dATP + Pyruvate  (cytosol)
   Genes: myr:MYRA21_0990

15. GTP:pyruvate 2-O-phosphotransferase, EC 2.7.1.40
   GDP + Phosphoenolpyruvate + H+ <-> Pyruvate + GTP  (cytosol)
   Genes: myr:MYRA21_0990

16. dATP:pyruvate O2-phosphotransferase, EC 2.7.1.40
   dGDP + Phosphoenolpyruvate + H+ <-> dGTP + Pyruvate  (cytosol)
   Genes: myr:MYRA21_0990

17. 2'-Deoxyguanosine 5'-triphosphate diphosphohydrolase, EC 3.6.1.-, 3.6.1.19
   H2O + dGTP -> PPi + 2 H+ + dGMP  (cytosol)
   Genes: mpw:MPR_1548 or mpw:MPR_1840

18. 2'-Deoxyguanosine 5'-monophosphate phosphohydrolase, EC 3.1.3.5
   dGMP + H2O -> Deoxyguanosine + Phosphate  (cytosol)
   Genes: fpla:A4U99_16375 or mpw:MPR_0371

19. dGTP triphosphohydrolase, EC 3.1.5.1
   H2O + dGTP <-> Deoxyguanosine + H+ + Triphosphate  (cytosol)
   Genes: myr:MYRA21_1670

20. ATP:deoxyguanosine 5'-phosphotransferase, EC 2.7.1.113
   ATP + Deoxyguanosine <-> ADP + H+ + dGMP  (cytosol)
   Genes: myr:MYRA21_1808

21. Dgmp Phosphotransferase, EC 2.7.4.12, 2.7.4.8
   ATP + H+ + dGMP <-> ADP + dGDP  (cytosol)
   Genes: myr:MYRA21_1243

22. 2'-Deoxyguanosine 5'-diphosphate:oxidized-thioredoxin, EC 1.17.4.1
   GDP + trdrd <-> H2O + dGDP + trdox  (cytosol)
   Genes: myr:MYRA21_1208 or myr:MYRA21_1665 or myz:BK054_07785 or myr:MYRA21_1209

23. Dgdp Phosphotransferase, EC 2.7.4.6
   ATP + dGDP <-> ADP + dGTP  (cytosol)
   Genes: mpw:MPR_2789

24. 2'-Deoxyadenosine 5'-diphosphate:oxidized-thioredoxin, EC 1.17.4.1
   ADP + trdrd <-> H2O + dADP + trdox  (cytosol)
   Genes: myr:MYRA21_1208 or myr:MYRA21_1665 or myz:BK054_07785 or myr:MYRA21_1209

25. Dadp Phosphotransferase, EC 2.7.4.6
   ATP + dADP <-> ADP + dATP  (cytosol)
   Genes: mpw:MPR_2789

26. Amp Phosphoribohydrolase, EC 3.2.2.4
   H2O + AMP <-> alpha-D-Ribose 5-phosphate + Adenine  (cytosol)
   Genes: coz:A3Q34_15925

27. Adenine aminohydrolase, EC 3.5.4.2
   H2O + H+ + Adenine <-> NH3 + HYXN  (cytosol)
   Genes: acin:CBP34_04590

28. Inosine:Phosphate Alpha-D-Ribosyltransferase, EC 2.4.2.1, 2.4.2.15
   HYXN + Ribose 1-phosphate -> Phosphate + Inosine  (cytosol)
   Genes: mpw:MPR_0989

29. 5'-AMP nucleotidase, EC 3.1.3.5, 3.1.3.99
   H2O + IMP <-> Inosine + Phosphate  (cytosol)
   Genes: fpla:A4U99_16375 or mpw:MPR_0371

30. Deoxyinosine:orthophosphate ribosyltransferase, EC 2.4.2.1, 2.4.2.4
   HYXN + deoxyribose-1-phosphate -> Deoxyinosine + Phosphate  (cytosol)
   Genes: mpw:MPR_0989

31. Hypoxanthine Phosphoribosyltransferase, EC 2.4.2.8
   PRPP + HYXN -> PPi + H+ + IMP  (cytosol)
   Genes: myr:MYRA21_0625

32. ADENYLOSUCCINATE-SYNTHASE-RXN, EC 6.3.4.4
   L-Aspartate + IMP + GTP -> GDP + Adenylosuccinate + Phosphate + 2 H+  (cytosol)
   Genes: myr:MYRA21_2385

33. 6-N-(1,2-dicarboxyethyl)AMP AMP-lyase, EC 4.3.2.2
   Adenylosuccinate <-> AMP + Fumarate  (cytosol)
   Genes: mpw:MPR_0772

34. 6-N-(1,2-Dicarboxyethyl)Amp Amp-Lyase, EC 4.3.2.2
   SAICAR <-> Fumarate + AICAR  (cytosol)
   Genes: mpw:MPR_0772

35. 10-Formyltetrahydrofolate:5'-phosphoribosyl-5-amino-4-, EC 2.1.2.3
   10-Formyltetrahydrofolate + AICAR <-> FAICAR + Tetrahydrofolate  (cytosol)
   Genes: myr:MYRA21_1835

36. Phosphoribosylglycinamide Formyltransferase, EC 2.1.2.2
   10-Formyltetrahydrofolate + GAR <-> H+ + Tetrahydrofolate + N-Formyl-GAR  (cytosol)
   Genes: myr:MYRA21_0995

37. Phosphoribosylformylglycinamidine Synthase, EC 6.3.5.3
   H2O + ATP + L-Glutamine + N-Formyl-GAR -> ADP + Phosphate + L-Glutamate + H+ + 5'-Phosphoribosylformylglycinamidine  (cytosol)
   Genes: myr:MYRA21_0186

38. Phosphoribosylformylglycinamidine Cyclo-Ligase, EC 6.3.3.1
   5'-Phosphoribosylformylglycinamidine + ATP <-> AIR + ADP + Phosphate + H+  (cytosol)
   Genes: mpw:MPR_1520

39. 5-Amino-1-(5-Phospho-D-Ribosyl)Imidazole:Carbon-Dioxide Ligase (Adp-Forming), EC 6.3.4.18
   ATP + H2CO3 + AIR -> 5-phosphoribosyl-5-carboxyaminoimidazole + ADP + Phosphate + 2 H+  (cytosol)
   Genes: mpw:MPR_3149

40. IMP 1,2-hydrolase (decyclizing), EC 2.1.2.3, 3.5.4.10
   FAICAR -> H2O + IMP  (cytosol)
   Genes: myr:MYRA21_1835

41. IMP dehydrogenase, EC 1.1.1.205
   H2O + NAD + IMP <-> NADH + H+ + XMP  (cytosol)
   Genes: nmr:Nmar_1569 or bha:BH0020 or orh:Ornrh_1448 or mod:AS202_16440

42. Gmp Synthetase, EC 6.3.4.1, 6.3.5.2
   XMP + ATP + NH3 -> AMP + GMP + PPi + 3 H+  (cytosol)
   Genes: ark:D6B99_08845 or myr:MYRA21_2791

43. GMP synthase, EC 6.3.5.2
   H2O + ATP + L-Glutamine + XMP -> PPi + AMP + L-Glutamate + 3 H+ + GMP  (cytosol)
   Genes: ark:D6B99_08845 or myr:MYRA21_2791

44. Xanthosine 5'-Phosphate Phosphohydrolase, EC 3.1.3.5
   H2O + XMP -> Xanthosine + Phosphate  (cytosol)
   Genes: fpla:A4U99_16375 or mpw:MPR_0371

45. Xanthosine:Orthophosphate Ribosyltransferase, EC 2.4.2.-, 2.4.2.1
   XAN + Ribose 1-phosphate -> Phosphate + Xanthosine  (cytosol)
   Genes: mpw:MPR_0989

46. Purine Nucleoside Phosphorylase, EC 2.4.2.1, 2.4.2.15
   Guanine + Ribose 1-phosphate -> Phosphate + Guanosine  (cytosol)
   Genes: mpw:MPR_0989

47. ADENOSINE-KINASE-RXN, EC 2.7.1.20, 2.7.1.74
   ATP + Adenosine -> ADP + AMP + H+  (cytosol)
   Genes: myr:MYRA21_1858

48. Diphosphate 5-Phospho-Alpha-D-Ribosyltransferase, EC 2.4.2.22, 2.4.2.7, 2.4.2.8
   Guanine + PRPP -> PPi + H+ + GMP  (cytosol)
   Genes: myr:MYRA21_1103 or myr:MYRA21_0563 or myr:MYRA21_0625 or syf:Synpcc7942_2454

49. 1-(5'-Phosphoribosyl)-5-Amino-4-Imidazolecarboxamide:Pyrophosphate Phosphoribosyltransferase, EC 2.4.2.7
   5-Amino-4-imidazolecarboxyamide + PRPP -> AICAR + PPi + H+  (cytosol)
   Genes: myr:MYRA21_1103 or syf:Synpcc7942_2454

50. Deoxyguanosine:orthophosphate ribosyltransferase, EC 2.4.2.1, 2.4.2.4
   deoxyribose-1-phosphate + Guanine -> Phosphate + Deoxyguanosine  (cytosol)
   Genes: mpw:MPR_0989

51. 3.6.4.9-RXN, EC 3.6.1.15, 3.6.1.3, 3.6.1.5
   H2O + ATP -> ADP + Phosphate + H+  (cytosol)
   Genes: csep:CP523_11510 or mod:AS202_11225 or mod:AS202_09520 or bon:A361_18275 or ctak:4412677_01622

52. APS:ATP adenylyltransferase, EC 2.7.7.53
   APS + ATP -> Sulfate + H+ + AppppA  (cytosol)
   Genes: nac:AQV86_01485

53. Bis(5'-Nucleosyl)-Tetraphosphatase (Symmetrical), EC 3.6.1.41
   AppppA + H2O <-> 2 ADP  (cytosol)
   Genes: coo:CCU_09870 or oih:OB1223

54. P1,P4-Bis(5'-Adenosyl)-Tetraphosphate Adenylohydrolase, EC 3.6.1.17, 3.6.1.61
   H2O + AppppA <-> ATP + AMP + H+  (cytosol)
   Genes: ccel:CCDG5_0433 or tos:Theos_0154

55. ADP:ATP adenylyltransferase, EC 2.7.7.53
   ATP + ADP -> Phosphate + H+ + AppppA  (cytosol)
   Genes: nac:AQV86_01485

56. Phosphoribosylaminoimidazole-Succinocarboxamide Synthetase, EC 6.3.2.6
   5'-Phosphoribosyl-4-carboxy-5-aminoimidazole + ATP + L-Aspartate -> SAICAR + ADP + Phosphate + 2 H+  (cytosol)
   Genes: mod:AS202_11895 or myr:MYRA21_2831

57. Bis(5'-Adenosyl)-Triphosphatase, EC 3.6.1.29
   ApppA + H2O -> ADP + AMP + H+  (cytosol)
   Genes: kdi:Krodi_0287

58. Sulfate Adenylyltransferase, EC 2.7.7.4
   PPi + APS -> ATP + Sulfate  (cytosol)
   Genes: brc:BCCGELA001_32535 or alus:STSP2_00020 or azc:AZC_0928 or clw:CLAC_11080 or rpc:RPC_4017 or fer:FNB15_04195

59. Adenylylsulfate Kinase, EC 2.7.1.25
   ATP + APS <-> 3-phosphoadenylylsulfate + ADP + H+  (cytosol)
   Genes: brc:BCCGELA001_32535 or alus:STSP2_00020 or azc:AZC_0928 or rpc:RPC_4017 or fer:FNB15_04195

60. GTP diphosphohydrolase (diphosphate-forming), EC 3.6.1.19, 3.6.1.8
   H2O + GTP -> PPi + 2 H+ + GMP  (cytosol)
   Genes: mpw:MPR_1548 or mpw:MPR_1840

61. P1,P4-Bis(5'-nucleosyl)-tetraphosphate nucleotidohydrolase, EC 3.6.1.17
   XppppX + H2O -> H+ + XMP + XTP  (cytosol)
   Genes: ccel:CCDG5_0433

62. XTP pyrophosphohydrolase, EC 3.6.1.-, 3.6.1.19, 3.6.1.66
   XTP + H2O -> PPi + 2 H+ + XMP  (cytosol)
   Genes: mpw:MPR_1548 or mpw:MPR_1840

63. Bis(5'-Nucleosyl)-Tetraphosphatase (Asymmetrical), EC 3.6.1.17
   GppppG + H2O -> GTP + H+ + GMP  (cytosol)
   Genes: ccel:CCDG5_0433

64. Urate,Nadh:Oxygen Oxidoreductase (5-Hydroxyisourate Forming), EC 1.14.13.113
   Urate + NADH + O2 + H+ -> 5-Hydroxyisourate + H2O + NAD  (cytosol)
   Genes: kgy:EHF36_08190 or rst:ATY39_11355

65. Xmp:Pyrophosphate Phosphoribosyltransferase, EC 2.4.2.22, 2.4.2.8
   PRPP + XAN -> PPi + H+ + XMP  (cytosol)
   Genes: myr:MYRA21_0563 or myr:MYRA21_0625

66. Adenylokinase, EC 2.7.4.3
   ATP + AMP + H+ <-> 2 ADP  (cytosol)
   Genes: myr:MYRA21_0624

67. Adp-Ribose Pyrophosphatase, EC 3.6.1.-, 3.6.1.13, 3.6.1.21
   ADPribose + H2O -> AMP + 2 H+ + ribose-5-phosphate  (cytosol)
   Genes: siv:SSIL_1861

68. ATP:IDP phosphotransferase, EC 2.7.4.6
   ATP + IDP <-> ADP + ITP  (cytosol)
   Genes: mpw:MPR_2789

69. Inosine 5'-triphosphate pyrophosphohydrolase, EC 3.6.1.-, 3.6.1.19, 3.6.1.8
   ITP + H2O -> PPi + 2 H+ + IMP  (cytosol)
   Genes: mpw:MPR_1548 or mpw:MPR_1840

70. ATP:ADP phosphatransferase
   ->
   Genes: mpw:MPR_2789 Closed in the default model.

71. Gdp Phosphotransferase, EC 2.7.4.6
   ATP + GDP <-> ADP + GTP  (cytosol)
   Genes: mpw:MPR_2789

72. Atp:Didp Phosphotransferase, EC 2.7.4.6
   dIDP + ATP <-> dITP + ADP  (cytosol)
   Genes: mpw:MPR_2789

73. 2'-Deoxyinosine-5'-triphosphate pyrophosphohydrolase, EC 3.6.1.-, 3.6.1.19
   dITP + H2O -> dIMP + PPi + 2 H+  (cytosol)
   Genes: mpw:MPR_1548 or mpw:MPR_1840

74. Glutamine Ribosylpyrophosphate 5-Phosphate Amidotransferase, EC 2.4.2.14
   H2O + L-Glutamine + PRPP -> 5-Phosphoribosylamine + PPi + L-Glutamate + H+  (cytosol)
   Genes: mpw:MPR_3535

75. Phosphoribosylglycinamide Synthetase, EC 6.3.4.13
   ATP + Glycine + 5-Phosphoribosylamine -> ADP + Phosphate + H+ + GAR  (cytosol)
   Genes: mpw:MPR_3634

76. 5-carboxyamino-1-(5-phospho-D-ribosyl)imidazole carboxymutase, EC 5.4.99.18
   5'-Phosphoribosyl-4-carboxy-5-aminoimidazole -> H+ + 5-phosphoribosyl-5-carboxyaminoimidazole  (cytosol)
   Genes: myr:MYRA21_0628

77. Gtp Diphosphokinase, EC 2.7.6.5
   ATP + GTP <-> AMP + 2 H+ + Guanosine 5'-triphosphate,3'-diphosphate  (cytosol)
   Genes: mpw:MPR_1134

78. Guanosine-5'-Triphosphate,3'-Diphosphate Pyrophosphatase, EC 3.6.1.11, 3.6.1.40
   Guanosine 5'-triphosphate,3'-diphosphate + H2O -> Guanosine 3',5'-bis(diphosphate) + Phosphate + H+  (cytosol)
   Genes: mpw:MPR_1978

79. Guanosine-3',5'-bis(diphosphate) 3'-pyrophosphohydrolase, EC 3.1.7.2
   H2O + Guanosine 3',5'-bis(diphosphate) -> PPi + GDP  (cytosol)
   Genes: mpw:MPR_1134

Genes: myr:MYRA21_2385, cja:CJA_3519, mod:AS202_12300, met:M446_1528, asx:CDL62_07595, ter:Tery_3412, oxy:HCG48_24790, arp:NIES39_E02730, mets:DK389_24730, pser:ABRG53_f005, mpw:MPR_3549, aalg:AREALGSMS7_02191, puv:PUV_17270, lvn:BWR22_08240, lfs:HFV01_24045, ark:D6B99_08845, myr:MYRA21_2791, coo:CCU_09870, oih:OB1223, mpw:MPR_1520, mpw:MPR_1978, myr:MYRA21_0995, fpla:A4U99_16375, mpw:MPR_0371, myr:MYRA21_1103, myr:MYRA21_0625, syf:Synpcc7942_2454, myr:MYRA21_0563, myr:MYRA21_0990, mpw:MPR_0989, csep:CP523_11510, mod:AS202_11225, mod:AS202_09520, bon:A361_18275, ctak:4412677_01622, nac:AQV86_01485, metb:AW729_01355, cpi:Cpin_4352, talb:FTW19_20450, fsy:FsymDg_3445, ccoh:SAMEA4530647_0482, mod:AS202_11895, myr:MYRA21_2831, kdi:Krodi_0287, nmr:Nmar_1569, bha:BH0020, orh:Ornrh_1448, mod:AS202_16440, brc:BCCGELA001_32535, alus:STSP2_00020, azc:AZC_0928, clw:CLAC_11080, rpc:RPC_4017, fer:FNB15_04195, coz:A3Q34_15925, mpw:MPR_1548, mpw:MPR_1840, myr:MYRA21_1208, myr:MYRA21_1665, myz:BK054_07785, myr:MYRA21_1209, ccel:CCDG5_0433, tos:Theos_0154, mpw:MPR_3149, myr:MYRA21_1670, kgy:EHF36_08190, rst:ATY39_11355, mpw:MPR_0772, myr:MYRA21_0624, myr:MYRA21_1835, siv:SSIL_1861, myr:MYRA21_1858, acin:CBP34_04590, myr:MYRA21_0186, mpw:MPR_2789, mpw:MPR_3535, mpw:MPR_3634, myr:MYRA21_0628, myr:MYRA21_1243, mpw:MPR_1134, myr:MYRA21_1808